BiGGr 544404_4: Valine, leucine, and isoleucine metabolism
Organism: Escherichia coli O157:H7 str. TW14359 (genome 544404.4)
16 reactions and 16 genes.
The model file names no subsystems; reactions are grouped by the subsystem or pathway that their identifiers have in BiGG, VMH, KEGG or MetaCyc, so a group may be only a fragment of its pathway.

1. 3-isopropylmalate dehydrogenase, EC 1.1.1.85
   (2R,3S)-3-isopropylmalate(2-) + NAD(1-) → (2S)-2-isopropyl-3-oxosuccinate(2-) + hydron + NADH(2-)  (cytosol)
   Genes: HGFPPMCE_00076 or HGFPPMCE_02370

2. 2-Oxo-4-methyl-3-carboxypentanoate decarboxylation, EC 1.1.1.85
   (2S)-2-isopropyl-3-oxosuccinate(2-) + hydron → 4-methyl-2-oxopentanoate + CO2  (cytosol)
   Genes: none (spontaneous)

3. leucine transaminase (irreversible), EC 2.6.1.42, 2.6.1.6, 2.6.1.67
   4-methyl-2-oxopentanoate + L-glutamate(1-) → 2-oxoglutarate(2-) + L-leucine zwitterion  (cytosol)
   Genes: HGFPPMCE_04819 or HGFPPMCE_05142

4. isoleucine transaminase, EC 2.6.1.42
   2-oxoglutarate(2-) + L-isoleucine zwitterion ⇌ (S)-3-methyl-2-oxovalerate + L-glutamate(1-)  (cytosol)
   Genes: HGFPPMCE_04819

5. valine transaminase, EC 2.6.1.42, 2.6.1.6
   2-oxoglutarate(2-) + L-valine zwitterion ⇌ 3-methyl-2-oxobutanoate + L-glutamate(1-)  (cytosol)
   Genes: HGFPPMCE_04819

6. 2-isopropylmalate synthase, EC 2.3.3.13
   3-methyl-2-oxobutanoate + acetyl-CoA(4-) + H2O → (2S)-2-isopropylmalate(2-) + coenzyme A(4-) + hydron  (cytosol)
   Genes: HGFPPMCE_00077

7. 2-isopropylmalate hydratase, EC 4.2.1.33
   2-isopropylmaleate(2-) + H2O ⇌ (2S)-2-isopropylmalate(2-)  (cytosol)
   Genes: HGFPPMCE_00074 and HGFPPMCE_00075

8. 2-aceto-2-hydroxybutanoate synthase, EC 2.2.1.6
   2-oxobutanoate + hydron + pyruvate → (S)-2-acetyl-2-hydroxybutanoate + CO2  (cytosol)
   Genes: (HGFPPMCE_04724 and HGFPPMCE_04725) or (HGFPPMCE_00079 and HGFPPMCE_00080)

9. ketol-acid reductoisomerase (2-Acetolactate), EC 1.1.1.86
   (S)-2-acetyl-2-hydroxybutanoate + hydron + NADPH(4-) ⇌ (2R,3R)-2,3-dihydroxy-3-methylpentanoate + NADP(3-)  (cytosol)
   Genes: HGFPPMCE_04823

10. Dihydroxy-acid dehydratase (2,3-dihydroxy-3-methylpentanoate), EC 4.2.1.9
   (2R,3R)-2,3-dihydroxy-3-methylpentanoate → (S)-3-methyl-2-oxovalerate + H2O  (cytosol)
   Genes: HGFPPMCE_04820

11. ketol-acid reductoisomerase (2,3-dihydroxy-3-methylbutanoate), EC 1.1.1.383, 1.1.1.86
   (R)-2,3-dihydroxy-3-methylbutanoate + NADP(3-) ⇌ (2S)-2-hydroxy-2-methyl-3-oxobutanoate + hydron + NADPH(4-)  (cytosol)
   Genes: HGFPPMCE_04823

12. acetolactate synthase, EC 2.2.1.6
   hydron + 2 pyruvate → (2S)-2-hydroxy-2-methyl-3-oxobutanoate + CO2  (cytosol)
   Genes: (HGFPPMCE_00079 and HGFPPMCE_00080) or (HGFPPMCE_04724 and HGFPPMCE_04725)

13. Valine-pyruvate aminotransferase, EC 2.6.1.66
   3-methyl-2-oxobutanoate + L-alanine ⇌ pyruvate + L-valine zwitterion  (cytosol)
   Genes: HGFPPMCE_04573

14. dihydroxy-acid dehydratase (2,3-dihydroxy-3-methylbutanoate), EC 4.2.1.9
   (R)-2,3-dihydroxy-3-methylbutanoate → 3-methyl-2-oxobutanoate + H2O  (cytosol)
   Genes: HGFPPMCE_04820

15. 3-isopropylmalate dehydratase, EC 4.2.1.33
   (2R,3S)-3-isopropylmalate(2-) ⇌ 2-isopropylmaleate(2-) + H2O  (cytosol)
   Genes: HGFPPMCE_00074 and HGFPPMCE_00075

16. L-threonine deaminase, EC 4.3.1.19
   L-threonine zwitterion → 2-oxobutanoate + ammonium  (cytosol)
   Genes: HGFPPMCE_04821 or HGFPPMCE_04092

Genes: HGFPPMCE_04819, HGFPPMCE_00074, HGFPPMCE_00075, HGFPPMCE_04724, HGFPPMCE_04725, HGFPPMCE_00079, HGFPPMCE_00080, HGFPPMCE_04820, HGFPPMCE_05142, HGFPPMCE_00076, HGFPPMCE_02370, HGFPPMCE_04823, HGFPPMCE_00077, HGFPPMCE_04821, HGFPPMCE_04092, HGFPPMCE_04573